seed.pwy403 in an organism or community that the file does not name
Subsystem of Bacteria_sp_5 (MetabioinfomicsLab/Sanguineti_2025_code), a genome-scale metabolic model of an organism or community that the file does not name. It holds 24 reactions and 16 genes.

1. ATP phosphohydrolase (protein-secreting) (rxn00062_c0), EC 3.6.3.17
   H2O + ATP → Phosphate + H+ + ADP  (cytosol)
   Genes: (mca_mca_bin_89263_contig_39022_3422_1929 and mca_mca_bin_89263_contig_39022_1862_990) or mca_mca_bin_89263_contig_176366_209_1723 or mca_mca_bin_89263_contig_71160_2271_826
   KEGG R00086; MetaNetX MNXR96131

2. NADPH:NAD+ oxidoreductase (B-specific) (rxn00083_c0), EC 1.6.1.2
   NAD + NADPH ⇌ NADH + NADP  (cytosol)
   Genes: mca_mca_bin_89263_contig_105949_1012_2
   KEGG R00112; MetaNetX MNXR101898

3. Formate:NAD+ oxidoreductase (rxn00371_c0), EC 1.2.1.2
   NAD + Formate → CO2 + NADH  (cytosol)
   Genes: mca_mca_bin_89263_contig_93167_2069_120 and mca_mca_bin_89263_contig_93167_3413_2160
   KEGG R00519; MetaNetX MNXR99475

4. monosaccharide-transporting ATPase (rxn05160_c0), EC 3.6.3.17
   H2O [cytosol] + ATP [cytosol] + D-Ribose [extracellular space] → Phosphate [cytosol] + H+ [cytosol] + ADP [cytosol] + D-Ribose [cytosol]
   Genes: mca_mca_bin_89263_contig_176366_203_1699 or mca_mca_bin_89263_contig_71160_2271_826
   MetaNetX MNXR104034

5. monosaccharide-transporting ATPase (rxn05185_c0), EC 3.6.3.17
   H2O [cytosol] + ATP [cytosol] + D-Allose [extracellular space] → Phosphate [cytosol] + H+ [cytosol] + ADP [cytosol] + D-Allose [cytosol]
   Genes: mca_mca_bin_89263_contig_176366_209_1723 or mca_mca_bin_89263_contig_71160_2271_826
   MetaNetX MNXR95775

6. Cadmium-translocating P-type ATPase (rxn05516_c0), EC 3.6.3.3
   H2O [cytosol] + ATP [cytosol] + Cd2+ [cytosol] → Phosphate [cytosol] + H+ [cytosol] + ADP [cytosol] + Cd2+ [extracellular space]
   Genes: mca_mca_bin_89263_contig_18493_1961_2875

7. monosaccharide-transporting ATPase (rxn05549_c0), EC 3.6.3.17
   H2O [cytosol] + ATP [cytosol] + Thyminose [extracellular space] → Phosphate [cytosol] + H+ [cytosol] + ADP [cytosol] + Thyminose [cytosol]
   Genes: mca_mca_bin_89263_contig_176366_209_1723 or mca_mca_bin_89263_contig_71160_2271_826

8. quinone reductase (rxn05747_c0), EC 7.1.1.2, 1.6.5.3
   H+ + NADH + Menaquinone 7 → NAD + mql7  (cytosol)
   Genes: (mca_mca_bin_89263_contig_123075_4144_3569 or mca_mca_bin_89263_contig_37877_1101_16 or mca_mca_bin_89263_contig_93167_3281_2160 or mca_mca_bin_89263_contig_93167_2069_120 or mca_mca_bin_89263_contig_96491_2263_812) and mca_mca_bin_89263_contig_141469_1223_3

9. NADH:ubiquinone oxidoreductase (rxn06108_c0), EC 7.1.1.2, 1.6.5.3
   H+ + NADH + Q → NAD + QH2  (cytosol)
   Genes: (mca_mca_bin_89263_contig_123075_4144_3569 or mca_mca_bin_89263_contig_37877_1101_16 or mca_mca_bin_89263_contig_93167_3398_2157 or mca_mca_bin_89263_contig_93167_2069_120 or mca_mca_bin_89263_contig_96491_2263_812) and mca_mca_bin_89263_contig_141469_1223_3

10. Phosphoenolpyruvate:protein-L-histidine N-pros-phosphotransferase (rxn06200_c0), EC 2.7.3.9
   Pyruvate + Protein N-pros-phosphohistidine → Phosphoenolpyruvate + Protein histidine  (cytosol)
   Genes: mca_mca_bin_89263_contig_135827_1596_895
   KEGG R02628; MetaNetX MNXR107629

11. F(1)-ATPase (rxn08173_c0), EC 3.6.3.14, 7.1.2.2
   Phosphate [cytosol] + ADP [cytosol] + 4 H+ [extracellular space] → H2O [cytosol] + 3 H+ [cytosol] + ATP [cytosol]
   Genes: mca_mca_bin_89263_contig_39022_3422_1929 and mca_mca_bin_89263_contig_39022_1862_990
   MetaNetX MNXR96136

12. NADH dehydrogenase (ubiquinone-8 & 3 protons) (periplasm) (rxn08972_c0), EC 7.1.1.2, 1.6.5.3
   5 H+ [cytosol] + NADH [cytosol] + Ubiquinone-8 [cytosol] ⇌ NAD [cytosol] + 4 H+ [extracellular space] + Ubiquinol-8 [cytosol]
   Genes: (mca_mca_bin_89263_contig_123075_4144_3569 or mca_mca_bin_89263_contig_37877_1101_16 or mca_mca_bin_89263_contig_93167_3398_2157 or mca_mca_bin_89263_contig_93167_2069_120 or mca_mca_bin_89263_contig_96491_2263_812) and mca_mca_bin_89263_contig_141469_1223_3

13. dihydronicotinamide adenine dinucleotide-coenzyme Q reductase (rxn08975_c0), EC 7.1.1.2, 1.6.5.3
   H+ + NADH + Ubiquinone-8 → NAD + Ubiquinol-8  (cytosol)
   Genes: (mca_mca_bin_89263_contig_123075_4144_3569 or mca_mca_bin_89263_contig_37877_1101_16 or mca_mca_bin_89263_contig_93167_3398_2157 or mca_mca_bin_89263_contig_93167_2069_120 or mca_mca_bin_89263_contig_96491_2263_812) and mca_mca_bin_89263_contig_141469_1223_3

14. Complex I dehydrogenase (rxn09523_c0), EC 7.1.1.2, 1.6.5.3
   H+ + NADH + Ubiquinone-6 → NAD + Ubiquinol-6  (cytosol)
   Genes: (mca_mca_bin_89263_contig_123075_4144_3569 or mca_mca_bin_89263_contig_37877_1101_16 or mca_mca_bin_89263_contig_93167_3398_2157 or mca_mca_bin_89263_contig_93167_2069_120 or mca_mca_bin_89263_contig_96491_2263_812) and mca_mca_bin_89263_contig_141469_1223_3

15. NADH dehydrogenase (menaquinone-7 & 4 protons) (rxn13727_c0), EC 7.1.1.2, 1.6.5.3
   5 H+ [cytosol] + NADH [cytosol] + Menaquinone 7 [cytosol] → NAD [cytosol] + 4 H+ [extracellular space] + mql7 [cytosol]
   Genes: (mca_mca_bin_89263_contig_123075_4144_3569 or mca_mca_bin_89263_contig_37877_1101_16 or mca_mca_bin_89263_contig_93167_3398_2157 or mca_mca_bin_89263_contig_93167_2069_120 or mca_mca_bin_89263_contig_96491_2263_812) and mca_mca_bin_89263_contig_141469_1223_3

16. NADH dehydrogenase (methylmenaquinone-7 & 4 protons) (rxn13729_c0), EC 7.1.1.2, 1.6.5.3
   5 H+ [cytosol] + NADH [cytosol] + methylmenaquinone 7 [cytosol] ⇌ NAD [cytosol] + 4 H+ [extracellular space] + methymenaquinol 7 [cytosol]
   Genes: (mca_mca_bin_89263_contig_123075_4144_3569 or mca_mca_bin_89263_contig_37877_1101_16 or mca_mca_bin_89263_contig_93167_3398_2157 or mca_mca_bin_89263_contig_93167_2069_120 or mca_mca_bin_89263_contig_96491_2263_812) and mca_mca_bin_89263_contig_141469_1223_3

17. ATP synthase (three protons for one ATP) (rxn13766_c0), EC 3.6.3.14, 7.1.2.2
   H2O [cytosol] + 2 H+ [cytosol] + ATP [cytosol] → Phosphate [cytosol] + ADP [cytosol] + 3 H+ [extracellular space]
   Genes: mca_mca_bin_89263_contig_39022_3422_1929 and mca_mca_bin_89263_contig_39022_1862_990

18. TRANS-RXN0-277.cp (rxn27378_c0), EC 1.6.1.2
   NADH [cytosol] + NADP [cytosol] + H+ [extracellular space] → H+ [cytosol] + NAD [cytosol] + NADPH [cytosol]
   Genes: mca_mca_bin_89263_contig_105949_1012_2

19. NADH dehydrogenase (menaquinone-8 & 0 protons) (rxn08971_c0), EC 7.1.1.2, 1.6.5.3
   H+ + NADH + Menaquinone 8 → NAD + Menaquinol 8  (cytosol)
   Genes: (mca_mca_bin_89263_contig_123075_4144_3569 or mca_mca_bin_89263_contig_37877_1101_16 or mca_mca_bin_89263_contig_93167_3398_2157 or mca_mca_bin_89263_contig_93167_2069_120 or mca_mca_bin_89263_contig_96491_2263_812) and mca_mca_bin_89263_contig_141469_1223_3

20. NADH dehydrogenase (menaquinone-8 & 3 protons) (periplasm) (rxn08973_c0), EC 7.1.1.2, 1.6.5.3
   NAD [cytosol] + 3 H+ [extracellular space] + Menaquinol 8 [cytosol] → 4 H+ [cytosol] + NADH [cytosol] + Menaquinone 8 [cytosol]
   Genes: (mca_mca_bin_89263_contig_123075_4144_3569 or mca_mca_bin_89263_contig_37877_1101_16 or mca_mca_bin_89263_contig_93167_3398_2157 or mca_mca_bin_89263_contig_93167_2069_120 or mca_mca_bin_89263_contig_96491_2263_812) and mca_mca_bin_89263_contig_141469_1223_3

21. NADH dehydrogenase (menaquinone-8 & 2 protons) (rxn10123_c0), EC 7.1.1.2, 1.6.5.3
   3 H+ [cytosol] + NADH [cytosol] + Menaquinone 8 [cytosol] → NAD [cytosol] + 2 H+ [extracellular space] + Menaquinol 8 [cytosol]
   Genes: (mca_mca_bin_89263_contig_123075_4144_3569 or mca_mca_bin_89263_contig_37877_1101_16 or mca_mca_bin_89263_contig_93167_3398_2157 or mca_mca_bin_89263_contig_93167_2069_120 or mca_mca_bin_89263_contig_96491_2263_812) and mca_mca_bin_89263_contig_141469_1223_3

22. NADH dehydrogenase (demethylmenaquinone-8 & 3 protons) (periplasm) (rxn08974_c0), EC 7.1.1.2, 1.6.5.3
   NAD [cytosol] + 3 H+ [extracellular space] + 2-Demethylmenaquinol 8 [cytosol] → 4 H+ [cytosol] + NADH [cytosol] + 2-Demethylmenaquinone 8 [cytosol]
   Genes: (mca_mca_bin_89263_contig_123075_4144_3569 or mca_mca_bin_89263_contig_37877_1101_16 or mca_mca_bin_89263_contig_93167_3398_2157 or mca_mca_bin_89263_contig_93167_2069_120 or mca_mca_bin_89263_contig_96491_2263_812) and mca_mca_bin_89263_contig_141469_1223_3

23. quinone reductase (rxn08976_c0), EC 7.1.1.2, 1.6.5.3
   H+ + NADH + 2-Demethylmenaquinone 8 → NAD + 2-Demethylmenaquinol 8  (cytosol)
   Genes: (mca_mca_bin_89263_contig_123075_4144_3569 or mca_mca_bin_89263_contig_37877_1101_16 or mca_mca_bin_89263_contig_93167_3281_2160 or mca_mca_bin_89263_contig_93167_2069_120 or mca_mca_bin_89263_contig_96491_2263_812) and mca_mca_bin_89263_contig_141469_1223_3

24. NADH dehydrogenase (demethylmenaquinone-8 & 2.8 protons) (rxn10124_c0), EC 7.1.1.2, 1.6.5.3
   3.8 H+ [cytosol] + NADH [cytosol] + 2-Demethylmenaquinone 8 [cytosol] → NAD [cytosol] + 2.8 H+ [extracellular space] + 2-Demethylmenaquinol 8 [cytosol]
   Genes: (mca_mca_bin_89263_contig_123075_4144_3569 or mca_mca_bin_89263_contig_37877_1101_16 or mca_mca_bin_89263_contig_93167_3398_2157 or mca_mca_bin_89263_contig_93167_2069_120 or mca_mca_bin_89263_contig_96491_2263_812) and mca_mca_bin_89263_contig_141469_1223_3

Genes: mca_mca_bin_89263_contig_39022_3422_1929, mca_mca_bin_89263_contig_39022_1862_990, mca_mca_bin_89263_contig_176366_209_1723, mca_mca_bin_89263_contig_71160_2271_826, mca_mca_bin_89263_contig_105949_1012_2, mca_mca_bin_89263_contig_93167_2069_120, mca_mca_bin_89263_contig_93167_3413_2160, mca_mca_bin_89263_contig_176366_203_1699, mca_mca_bin_89263_contig_18493_1961_2875, mca_mca_bin_89263_contig_123075_4144_3569, mca_mca_bin_89263_contig_37877_1101_16, mca_mca_bin_89263_contig_93167_3281_2160, mca_mca_bin_89263_contig_96491_2263_812, mca_mca_bin_89263_contig_141469_1223_3, mca_mca_bin_89263_contig_93167_3398_2157, mca_mca_bin_89263_contig_135827_1596_895